Propanoate metabolism in Streptococcus pyogenes serotype M3 (strain SSI-1)
Subsystem of Path2Models BMID000000141225, a genome-scale metabolic model of Streptococcus pyogenes serotype M3 (strain SSI-1). It holds 8 reactions and 17 genes.
The model assigns no subsystems; reactions are grouped by the KEGG pathway of their KEGG reaction, so a group may be only a fragment of its pathway. Arrows are two-way because the pipeline did not curate directions.

1. Acetyl-CoA:carbon-dioxide ligase (ADP-forming), EC 6.4.1.2
   H(+) + malonyl-CoA(5-) + ADP + phosphate <-> acetyl-CoA(4-) + ATP + bicarbonate  (intracellular)
   Genes: SPs0345 or SPs0347 or SPs0348 or SPs0349

2. Acetyl-CoA:acetyl-CoA C-acetyltransferase, EC 2.3.1.16, 2.3.1.9
   CoA + acetoacetyl-CoA(4-) <-> 2 acetyl-CoA(4-)  (intracellular)
   Genes: SPs0110 or SPs0484

3. Acetoacetyl-CoA:acetate CoA-transferase, EC 2.8.3.8
   acetoacetate + acetyl-CoA(4-) <-> acetoacetyl-CoA(4-) + acetate  (intracellular)
   Genes: SPs0111 or SPs0112 or SPs0482 or SPs0483

4. ATP:propanoate phosphotransferase, EC 2.7.2.1, 2.7.2.15
   ATP + propionate <-> propanoyl phosphate + ADP  (intracellular)
   Genes: SPs0087

5. propanoyl-CoA:phosphate propanoyltransferase, EC 2.3.1.8, 2.3.1.n10
   CoA + propanoyl phosphate <-> propionyl-CoA(4-) + phosphate  (intracellular)
   Genes: SPs0988

6. propanoyl-CoA:formate C-propanoyltransferase, EC 2.3.1.54
   formate + propionyl-CoA(4-) <-> CoA + 2-oxobutanoate  (intracellular)
   Genes: SPs0271 or SPs1747

7. 2-Hydroxybutyrate:NAD+ oxidoreductase, EC 1.1.1.27
   H(+) + NADH(2-) + 2-oxobutanoate <-> 2-hydroxybutyrate + NAD(+)  (intracellular)
   Genes: SPs1008

8. Propane-1,3-diol:NAD+ 1-oxidoreductase, EC 1.1.1.1, 1.1.1.202
   H(+) + NADH(2-) + propanal <-> propan-1-ol + NAD(+)  (intracellular)
   Genes: MetaCyc_GHDO_58_MONOMER or MetaCyc_GHDO_59_MONOMER

Genes: SPs0110, SPs0484, SPs0345, SPs0347, SPs0348, SPs0349, SPs0988, SPs0271, SPs1747, SPs0087, SPs0111, SPs0112, SPs0482, SPs0483, SPs1008, MetaCyc_GHDO_58_MONOMER, MetaCyc_GHDO_59_MONOMER